1155096.3 (emmamglass/PATHGENN): Terpenoid backbone biosynthesis
Organism: Borrelia crocidurae str. Achema
9 reactions and 8 genes.
The model file names no subsystems; reactions are grouped by the subsystem or pathway that their identifiers have in BiGG, VMH, KEGG or MetaCyc, so a group may be only a fragment of its pathway.
Identifiers like bcw:Q7M_694 are KEGG genes, often of other species, which seem to stand in for this genome's matching genes.

1. Hydroxymethylglutaryl-Coa Reductase (rxn37685_c), EC 1.1.1.88
   2 NAD + Mevalonic acid + CoA <=> 2 NADH + HMG-CoA + 2 H+  (cytosol)
   Genes: bcw:Q7M_694

2. Atp:(R)-5-Phosphomevalonate Phosphotransferase (rxn20592_c), EC 2.7.4.2
   5-phosphomevalonate + ATP + H+ <=> ADP + 5-diphosphomevalonate  (cytosol)
   Genes: bcw:Q7M_696

3. Atp:(R)-5-Diphosphomevalonate Carboxy-Lyase (Adding Atp; Isopentenyl-Diphosphate-Forming) (rxn00829_c), EC 4.1.1.33
   5-diphosphomevalonate + ATP => Isopentenyldiphosphate + ADP + Phosphate + CO2  (cytosol)
   Genes: bcw:Q7M_695

4. (2E,6E)-Farnesyl-Diphosphate:Isopentenyl-Diphosphate Farnesyltranstransferase (Adding 5 Isopentenyl Units) (rxn09037_c), EC 2.5.1.90
   Farnesyldiphosphate + 5 Isopentenyldiphosphate => Farnesylfarnesylgeraniol + 5 PPi + 5 H+  (cytosol)
   Genes: bcw:Q7M_325

5. Di-Trans,Poly-Cis-Decaprenyl-Diphosphate:Isopentenyl-Diphosphate (rxn32376_c), EC 2.5.1.31
   trans,trans,cis-Geranylgeranyl diphosphate + 7 Isopentenyldiphosphate => Bactoprenyl diphosphate + 7 PPi + 7 H+  (cytosol)
   Genes: bcw:Q7M_126

6. Isopentenylpyrophosphate Isomerase (rxn19936_c), EC 5.3.3.2
   Isopentenyldiphosphate <=> DMAPP  (cytosol)
   Genes: bcw:Q7M_693

7. (E)-4-hydroxy-3-methylbut-2-en-1-yl-diphosphate:oxidized ferredoxin (rxn32619_c), EC 1.17.7.1
   2-C-methyl-D-erythritol2-4-cyclodiphosphate + 2 H+ + 2 Reducedferredoxin <=> H2O + 1-Hydroxy-2-methyl-2-butenyl 4-diphosphate + 2 Oxidizedferredoxin  (cytosol)
   Genes: azz:DEW08_08080

8. (E)-4-hydroxy-3-methylbut-2-en-1-yl diphosphate reductase (rxn26481_c), EC 1.17.1.2
   1-Hydroxy-2-methyl-2-butenyl 4-diphosphate + NADH + H+ => DMAPP + H2O + NAD  (cytosol)
   Genes: mthz:MOTHA_c14000

9. (E)-4-hydroxy-3-methylbut-2-en-1-yl diphosphate reductase (rxn19956_c), EC 1.17.1.2
   NADPH + H+ + 1-Hydroxy-2-methyl-2-butenyl 4-diphosphate => H2O + NADP + Isopentenyldiphosphate  (cytosol)
   Genes: mthz:MOTHA_c14000

Genes: bcw:Q7M_695, bcw:Q7M_694, bcw:Q7M_696, bcw:Q7M_325, mthz:MOTHA_c14000, bcw:Q7M_126, bcw:Q7M_693, azz:DEW08_08080